One subsystem of 863372.38 (emmamglass/ProbioticsAndWomensHealth), a genome-scale metabolic model of Herbaspirillum huttiense: 3 reactions and 3 genes.
The model file names no subsystems; reactions are grouped by the subsystem or pathway that their identifiers have in BiGG, VMH, KEGG or MetaCyc, so a group may be only a fragment of its pathway.
Identifiers like hhf:E2K99_14680 are KEGG genes, often of other species, which seem to stand in for this genome's matching genes.

- (E)-3-carboxybut-2-enoyl-CoA + H2O <-> L-Citramalyl-CoA in the cytosol. (3S)-citramalyl-CoA hydro-lyase (mesaconyl-C4-CoA-forming) (EC 4.2.1.153), encoded by hhf:E2K99_14680.
- Succinyl-CoA + L-Malate <-> Malyl-CoA + Succinate in the cytosol. Succinyl-Coa:Malate Coa-Transferase (EC 2.8.3.-, 2.8.3.22), encoded by rrs:RoseRS_4175.
- NADP + Propionyl-CoA <-> NADPH + H+ + Acrylyl-CoA in the cytosol. Propanoyl-Coa:Nadp+ 2-Oxidoreductase, Nucleus (EC 1.3.1.-, 1.3.1.84), encoded by niy:FQ775_13560.

Subsystem: Carbon fixation pathways in prokaryotes